Unconfirmed_Organism:_Clostridioides_difficile_630_SEED_model (opencobra/COBRA.papers): Lysine degradation
Organism: Clostridioides difficile 630
6 reactions and 13 genes.
The model file names no subsystems; reactions are grouped by the subsystem or pathway that their identifiers have in BiGG, VMH, KEGG or MetaCyc, so a group may be only a fragment of its pathway.

1. 6-Amino-2-oxohexanoate cyclation
   2-Oxo-6-aminocaproate => H2O + H+ + delta1-Piperideine-2-carboxylate  (cytosol_0)
   Genes: unknown gene

2. Butanoyl-CoA:(acceptor) 2,3-oxidoreductase, EC 1.3.1.44, 1.3.8.1
   NADH + H+ + Crotonyl-CoA => NAD + Butyryl-CoA  (cytosol_0)
   Genes: CDIF630_RS02620 or CDIF630_RS04690 or CDIF630_RS06020

3. Butanoyl-CoA:acetoacetate CoA-transferase, EC 2.8.3.9
   Butyryl-CoA + Acetoacetate <=> Butyrate + Acetoacetyl-CoA  (cytosol_0)
   Genes: CDIF630_RS14710 or CDIF630_RS14715

4. N2 D 1 carboxylethyl L lysine NADP plus oxidoreductase L lysine forming, EC 1.5.1.16
   H2O + NADP + Lysopine <=> NADPH + Pyruvate + L-Lysine + H+  (cytosol_0)
   Genes: WP_009898446.1 or proC or CDIF630_RS08385 or CDIF630_RS17940

5. L lysine carboxy lyase cadaverine forming, EC 4.1.1.18
   L-Lysine + H+ => CO2 + Cadaverine  (cytosol_0)
   Genes: WP_011861997.1 or WP_011860979.1 or CDIF630_RS05115

6. L-Lysine 2,3-aminomutase, EC 5.4.3.2
   L-Lysine <=> L-beta-Lysine  (cytosol_0)
   Genes: CDIF630_RS12545